Folate biosynthesis in Faecalitalea cylindroides (metagenomic species pangenome msp_0698)
Subsystem of Gut microbiome atlas model msp_0698, a genome-scale metabolic model of Faecalitalea cylindroides (metagenomic species pangenome msp_0698). It holds 6 reactions.
The model file names no subsystems; reactions are grouped by the subsystem or pathway that their identifiers have in BiGG, VMH, KEGG or MetaCyc, so a group may be only a fragment of its pathway.

1. Tetrahydrofolate:L-glutamate gamma-ligase (ADP-forming) (rxn00689), EC 6.3.2.17
   ATP + L-Glutamate + Tetrahydrofolate -> ADP + Phosphate + H+ + THF-L-glutamate  (cytosol)

2. 7,8-dihydropteroate:L-glutamate ligase (ADP-forming) (rxn01603), EC 6.3.2.12, 6.3.2.17
   ATP + L-Glutamate + Dihydropteroate -> ADP + Phosphate + H+ + Dihydrofolate  (cytosol)

3. 2-Amino-4-hydroxy-6-(erythro-1,2,3-trihydroxypropyl) (rxn03167), EC 3.1.3.1
   3 H2O + 7,8-Dihydroneopterin 3'-triphosphate -> 3 Phosphate + 3 H+ + Dihydroneopterin  (cytosol)

4. 2-Amino-4-hydroxy-6-(D-erythro-1,2,3-trihydroxypropyl)-7,8- (rxn02504), EC 4.1.2.25
   Dihydroneopterin <-> Glycolaldehyde + 6-hydroxymethyl dihydropterin  (cytosol)

5. ATP:2-amino-4-hydroxy-6-hydroxymethyl-7,8-dihydropteridine (rxn02503), EC 2.7.6.3
   ATP + 6-hydroxymethyl dihydropterin -> AMP + 2-Amino-4-hydroxy-6-hydroxymethyl-7-8-dihydropteridinediphosphate  (cytosol)

6. 4-amino-4-deoxychorismate pyruvate-lyase (rxn03841), EC 4.1.3.38
   ADC -> Pyruvate + H+ + ABEE  (cytosol)